Path2Models BMID000000142501: Carbon fixation pathways in prokaryotes
Organism: Chlamydia trachomatis serovar G (strain G/11074)
15 reactions and 23 genes.
The model assigns no subsystems; reactions are grouped by the KEGG pathway of their KEGG reaction, so a group may be only a fragment of its pathway. Arrows are two-way because the pipeline did not curate directions.

1. Succinate:CoA ligase (ADP-forming), EC 6.2.1.4, 6.2.1.5
   ADP + phosphate + succinyl-CoA(5-) <-> CoA + succinate(2-) + ATP  (intracellular)
   Genes: G11074_04360 or G11074_04365

2. Succinate:(acceptor) oxidoreductase, EC 1.3.5.1, 1.3.99.1
   H(+) + succinate(2-) + FAD <-> H(+) + FADH2 + fumarate(2-)  (intracellular)
   Genes: G11074_03100 or G11074_03105 or G11074_03110 or G11074_03115

3. (S)-malate hydro-lyase (fumarate-forming), EC 4.2.1.2
   H2O + fumarate(2-) <-> (S)-malate  (intracellular)
   Genes: G11074_04550

4. (S)-malate:NAD+ oxidoreductase, EC 1.1.1.299, 1.1.1.37, 1.1.1.38
   H(+) + NADH(2-) + oxaloacetate <-> NAD(+) + (S)-malate  (intracellular)
   Genes: G11074_01945

5. succinyl-CoA:malate CoA-transferase, EC 2.8.3.-
   succinyl-CoA(5-) + (S)-malate <-> (S)-malyl-CoA + succinate(2-)  (intracellular)
   Genes: G11074_04360 or G11074_04365

6. 5-methyltetrahydrofolate:NAD+ oxidoreductase, EC 1.5.1.20
   H(+) + NADH(2-) + (6R)-5,10-methylenetetrahydrofolate <-> 5-methyltetrahydrofolate(2-) + NAD(+)  (intracellular)

7. Acetyl-CoA:carbon-dioxide ligase (ADP-forming), EC 6.4.1.2
   H(+) + malonyl-CoA(5-) + ADP + phosphate <-> acetyl-CoA(4-) + ATP + bicarbonate  (intracellular)
   Genes: G11074_00635 or G11074_00640 or G11074_01360 or G11074_01505

8. pyruvate:ferredoxin 2-oxidoreductase (CoA-acetylating), EC 1.2.7.-, 1.2.7.1
   H(+) + CO(2) + reduced ferredoxin + acetyl-CoA(4-) <-> CoA + oxidized ferredoxin + pyruvate  (intracellular)
   Genes: G11074_01260 or G11074_01265 or G11074_01270 or G11074_02930

9. 2-oxoglutarate:ferredoxin oxidoreductase (decarboxylating), EC 1.2.7.3
   2 H(+) + CO(2) + 2 reduced ferredoxin + succinyl-CoA(5-) <-> CoA + 2 oxidized ferredoxin + 2-oxoglutarate  (intracellular)
   Genes: G11074_00285 or G11074_00290 or G11074_02065 or G11074_02930

10. ATP:pyruvate,water phosphotransferase, EC 2.7.9.2
   H2O + pyruvate + ATP <-> 2 H(+) + AMP + phosphoenolpyruvate + phosphate  (intracellular)
   Genes: G11074_01705

11. phosphate:oxaloacetate carboxy-lyase (adding phosphate;phosphoenolpyruvate-forming), EC 4.1.1.31
   H(+) + oxaloacetate + phosphate <-> CO(2) + H2O + phosphoenolpyruvate  (intracellular)
   Genes: G11074_03755

12. 5,10-methylenetetrahydrofolate:NADP+ oxidoreductase, EC 1.5.1.5
   (6R)-5,10-methylenetetrahydrofolate + NADP(+) <-> (6R)-5,10-methenyltetrahydrofolate + NADPH  (intracellular)
   Genes: G11074_00410 or MetaCyc_GJU4_82_MONOMER

13. 5,10-Methenyltetrahydrofolate 5-hydrolase (decyclizing), EC 3.5.4.9, 6.3.4.3
   H2O + (6R)-5,10-methenyltetrahydrofolate <-> H(+) + 10-formyltetrahydrofolate(2-)  (intracellular)
   Genes: G11074_00410 or MetaCyc_GJU4_82_MONOMER

14. Formate:tetrahydrofolate ligase (ADP-forming), EC 3.5.4.9, 6.3.4.3
   ATP + formate + (6S)-5,6,7,8-tetrahydrofolate <-> 10-formyltetrahydrofolate(2-) + ADP + phosphate  (intracellular)

15. citrate hydro-lyase (cis-aconitate-forming), EC 4.2.1.3, 4.2.1.4
   H2O + cis-aconitate(3-) <-> citrate  (intracellular)